One subsystem of Path2Models BMID000000140425, a genome-scale metabolic model of Gramella forsetii (strain KT0803): 17 reactions and 25 genes.
The model assigns no subsystems; reactions are grouped by the KEGG pathway of their KEGG reaction, so a group may be only a fragment of its pathway. Arrows are two-way because the pipeline did not curate directions.

1. Biotinyl-5'-AMP:apo-[carboxylase] ligase (AMP-forming), EC 6.3.4.10, 6.3.4.11, 6.3.4.15, 6.3.4.9
   H(+) + AMP + Holo-[carboxylase] ⇌ biotinyl-5'-AMP + Apo-[carboxylase]  (intracellular)
   Genes: GFO_2692

2. biotin:CoA ligase (AMP-forming), EC 6.2.1.11, 6.3.4.10, 6.3.4.11, 6.3.4.15, 6.3.4.9
   H(+) + ATP + biotin ⇌ diphosphate(3-) + biotinyl-5'-AMP  (intracellular)
   Genes: GFO_2692

3. 6-Carboxyhyxanoate:CoA ligase (AMP-forming), EC 6.2.1.14
   diphosphate(3-) + AMP + pimeloyl-CoA(5-) ⇌ CoA + pimelate(2-) + ATP  (intracellular)
   Genes: MetaCyc_GI79_3561_MONOMER

4. dethiobiotin:sulfur sulfurtransferase, EC 2.8.1.6
   2 H(+) + dethiobiotin(1-) + 2 S-adenosyl-L-methionine + 2 e(-) + a sulfur acceptor ⇌ biotin + 2 5'-deoxyadenosine + 2 L-methionine zwitterion  (intracellular)
   Genes: GFO_3566

5. 7,8-Diaminononanoate:carbon-dioxide cyclo-ligase, EC 6.3.3.3
   3 H(+) + dethiobiotin(1-) + ADP + phosphate ⇌ 7,8-diaminononanoate cation + CO(2) + ATP  (intracellular)
   Genes: GFO_3562 or MetaCyc_GI79_3562_MONOMER

6. 6-Carboxyhexanoyl-CoA:L-alanine C-carboxyhexanoyltransferase (decarboxylating), EC 2.3.1.47
   H(+) + L-alanine zwitterion + pimeloyl-CoA(5-) ⇌ 8-amino-7-oxononanoic acid zwitterion + CoA + CO(2)  (intracellular)
   Genes: GFO_3561 or MetaCyc_GI79_3561_MONOMER

7. S-Adenosyl-L-methionine:8-amino-7-oxononanoate aminotransferase, EC 2.6.1.62
   8-amino-7-oxononanoic acid zwitterion + S-adenosyl-L-methionine ⇌ 7,8-diaminononanoate cation + S-adenosyl-4-methylthio-2-oxobutanoate  (intracellular)
   Genes: GFO_3563 or MetaCyc_GI79_3563_MONOMER

8. RXN-11484.c, EC 2.3.1.47
   8-amino-7-oxononanoic acid zwitterion + CO(2) + holo-[acyl-carrier protein] ⇌ Pimelyl-[acyl-carrier protein] + L-alanine zwitterion  (intracellular)
   Genes: GFO_3561

9. glutaryl-[acp]-methyl-ester:malonyl-[acyl-carrier protein] C-acyltransferase (decarboxylating), EC 2.3.1.179, 2.3.1.41
   CO(2) + holo-[acyl-carrier protein] + 3-Ketopimeloyl-[acp] methyl ester ⇌ carboxyacetyl-[acyl-carrier protein] + Glutaryl-[acp] methyl ester  (intracellular)
   Genes: GFO_1660 or GFO_3383

10. glutaryl-[acp]-methyl-ester:NADP+ oxidoreductase, EC 1.3.1.10
   H(+) + NADPH + Enoylglutaryl-[acp] methyl ester ⇌ NADP(+) + Glutaryl-[acp] methyl ester  (intracellular)
   Genes: GFO_0653 or GFO_1609

11. 3-hydroxyglutaryl-[acp]-methyl-ester:NADP+ oxidoreductase, EC 1.1.1.100
   H(+) + NADPH + 3-Ketoglutaryl-[acp] methyl ester ⇌ NADP(+) + 3-Hydroxyglutaryl-[acp] methyl ester  (intracellular)
   Genes: GFO_1667 or GFO_1767

12. 3-hydroxyglutaryl-[acp]-methyl-ester hydro-lyase, EC 4.2.1.59
   H2O + Enoylglutaryl-[acp] methyl ester ⇌ 3-Hydroxyglutaryl-[acp] methyl ester  (intracellular)
   Genes: GFO_1608

13. 3-hydroxypimeloyl-[acp]-methyl-ester:NADP+ oxidoreductase, EC 1.1.1.100
   H(+) + NADPH + 3-Ketopimeloyl-[acp] methyl ester ⇌ NADP(+) + 3-Hydroxypimeloyl-[acp] methyl ester  (intracellular)
   Genes: GFO_1667 or GFO_1767

14. 3-hydroxypimeloyl-[acp]-methyl-ester hydro-lyase, EC 4.2.1.59
   H2O + Enoylpimeloyl-[acp] methyl ester ⇌ 3-Hydroxypimeloyl-[acp] methyl ester  (intracellular)
   Genes: GFO_1608

15. pimelyl-[acyl-carrier protein]-methyl-ester:NADP+ oxidoreductase, EC 1.3.1.10
   H(+) + NADPH + Enoylpimeloyl-[acp] methyl ester ⇌ Pimelyl-[acyl-carrier protein] methyl ester + NADP(+)  (intracellular)
   Genes: GFO_0653 or GFO_1609

16. malonyl-[acyl-carrier protein]-methyl-ester:malonyl-[acyl-carrier protein] C-acyltransferase, EC 2.3.1.179, 2.3.1.41
   CO(2) + holo-[acyl-carrier protein] + 3-Ketoglutaryl-[acp] methyl ester ⇌ carboxyacetyl-[acyl-carrier protein] + Malonyl-[acp] methyl ester  (intracellular)
   Genes: GFO_1660 or GFO_3383

17. R04869, EC 3.4.-.-
   2 H2O + Holo-[carboxylase] ⇌ Biocytin + 2 a peptide  (intracellular)
   Genes: GFO_0457 or GFO_0513 or GFO_0523 or GFO_2058 or GFO_2059 or GFO_2206 or GFO_2227 or GFO_2531 or GFO_3319 or GFO_3446

Genes: GFO_2692, GFO_3566, GFO_3562, MetaCyc_GI79_3562_MONOMER, GFO_3563, MetaCyc_GI79_3563_MONOMER, GFO_0457, GFO_0513, GFO_0523, GFO_2058, GFO_2059, GFO_2206, GFO_2227, GFO_2531, GFO_3319, GFO_3446, GFO_3561, MetaCyc_GI79_3561_MONOMER, GFO_1667, GFO_1767, GFO_1608, GFO_0653, GFO_1609, GFO_1660, GFO_3383

Subsystem: Biotin metabolism